Carbon fixation in photosynthetic organisms in Escherichia coli Xuzhou21
Subsystem of Path2Models BMID000000142844, a genome-scale metabolic model of Escherichia coli Xuzhou21. It holds 20 reactions and 22 genes.
The model assigns no subsystems; reactions are grouped by the KEGG pathway of their KEGG reaction, so a group may be only a fragment of its pathway. Arrows are two-way because the pipeline did not curate directions.

- D-fructofuranose 1,6-bisphosphate(4-) ⇌ D-glyceraldehyde 3-phosphate + glycerone phosphate in the intracellular. D-fructose-1,6-bisphosphate D-glyceraldehyde-3-phosphate-lyase (glycerone-phosphate-forming) (EC 4.1.2.13), encoded by CDCO157_2677 or CDCO157_3547 or CDCO157_4753. KEGG R01068, R01070.
- H(+) + NADH(2-) + 3-phosphonato-D-glyceroyl phosphate(4-) ⇌ D-glyceraldehyde 3-phosphate + NAD(+) + phosphate in the intracellular. D-glyceraldehyde-3-phosphate:NAD+ oxidoreductase (phosphorylating) (EC 1.2.1.12, 1.2.1.13, 1.2.1.59), encoded by CDCO157_1866 or CDCO157_2322. KEGG R01061.
- glycerone phosphate ⇌ D-glyceraldehyde 3-phosphate in the intracellular. D-glyceraldehyde-3-phosphate aldose-ketose-isomerase (EC 5.3.1.1), encoded by CDCO157_4584. KEGG R01015.
- sedoheptulose 7-phosphate(2-) + D-glyceraldehyde 3-phosphate ⇌ D-xylulose 5-phosphate(2-) + D-ribose 5-phosphate in the intracellular. Sedoheptulose-7-phosphate:D-glyceraldehyde-3-phosphate glycolaldehyde transferase (EC 2.2.1.1), encoded by CDCO157_3092 or CDCO157_3561. KEGG R01641.
- D-ribulose 5-phosphate(2-) ⇌ D-ribose 5-phosphate in the intracellular. D-ribose-5-phosphate aldose-ketose-isomerase (EC 5.3.1.20, 5.3.1.6), encoded by CDCO157_3538. KEGG R01056.
- D-xylulose 5-phosphate(2-) ⇌ D-ribulose 5-phosphate(2-) in the intracellular. D-Ribulose-5-phosphate 3-epimerase (EC 5.1.3.1), encoded by CDCO157_3969. KEGG R01529.
- H(+) + D-ribulose 1,5-bisphosphate(4-) + ADP ⇌ D-ribulose 5-phosphate(2-) + ATP in the intracellular. ATP:D-ribulose-5-phosphate 1-phosphotransferase (EC 2.7.1.19), encoded by CDCO157_3947. KEGG R01523.
- D-xylulose 5-phosphate(2-) + D-erythrose 4-phosphate(2-) ⇌ D-glyceraldehyde 3-phosphate + beta-D-fructofuranose 6-phosphate(2-) in the intracellular. D-Fructose 6-phosphate:D-glyceraldehyde-3-phosphate glycolaldehyde transferase (EC 2.2.1.1), encoded by CDCO157_3092 or CDCO157_3561. KEGG R01067, R01830.
- H(+) + 3-phosphonato-D-glyceroyl phosphate(4-) + NADPH ⇌ NADP(+) + D-glyceraldehyde 3-phosphate + phosphate in the intracellular. D-glyceraldehyde-3-phosphate:NADP+ oxidoreductase (phosphorylating) (EC 1.2.1.13, 1.2.1.59), encoded by CDCO157_1866 or CDCO157_2322. KEGG R01063.
- CO(2) + pyruvate + NADPH ⇌ NADP(+) + (S)-malate in the intracellular. (S)-Malate:NADP+ oxidoreductase(oxaloacetate-decarboxylating) (EC 1.1.1.38, 1.1.1.39, 1.1.1.40, 4.1.1.3), encoded by CDCO157_3090. KEGG R00216.
- H(+) + NADH(2-) + oxaloacetate ⇌ NAD(+) + (S)-malate in the intracellular. (S)-malate:NAD+ oxidoreductase (EC 1.1.1.299, 1.1.1.37, 1.1.1.38), encoded by CDCO157_3850. KEGG R00342.
- NAD(+) + (S)-malate ⇌ NADH(2-) + CO(2) + pyruvate in the intracellular. (S)-malate:NAD+ oxidoreductase (decarboxylating) (EC 1.1.1.38, 1.1.1.39, 1.1.1.40, 4.1.1.3), encoded by CDCO157_1927 or CDCO157_3090. KEGG R00214.
- CO(2) + ADP + phosphoenolpyruvate ⇌ ATP + oxaloacetate in the intracellular. ATP:oxaloacetate carboxy-lyase (transphosphorylating;phosphoenolpyruvate-forming) (EC 4.1.1.49), encoded by CDCO157_3986 or CDCO157_4625. KEGG R00341.
- H(+) + oxaloacetate + phosphate ⇌ CO(2) + H2O + phosphoenolpyruvate in the intracellular. phosphate:oxaloacetate carboxy-lyase (adding phosphate;phosphoenolpyruvate-forming) (EC 4.1.1.31), encoded by CDCO157_4625 or CDCO157_3986. KEGG R00345.
- H(+) + oxaloacetate + NADPH ⇌ NADP(+) + (S)-malate in the intracellular. (S)-malate:NADP+ oxidoreductase (EC 1.1.1.299, 1.1.1.82), encoded by CDCO157_3850. KEGG R00343.
- oxaloacetate + L-glutamate ⇌ 2-oxoglutarate + L-aspartate(1-) in the intracellular. L-Aspartate:2-oxoglutarate aminotransferase (EC 2.6.1.1), encoded by CDCO157_2938. KEGG R00355.
- pyruvate + L-glutamate ⇌ 2-oxoglutarate + L-alanine zwitterion in the intracellular. L-Alanine:2-oxoglutarate aminotransferase (EC 2.6.1.2), encoded by CDCO157_2938. KEGG R00258.
- H2O + D-fructofuranose 1,6-bisphosphate(4-) ⇌ beta-D-fructofuranose 6-phosphate(2-) + phosphate in the intracellular. D-Fructose-1,6-bisphosphate 1-phosphohydrolase (EC 3.1.3.11), encoded by CDCO157_4590 or CDCO157_4895 or CDCO157_2263 or CDCO157_4580. KEGG R00762, R04780.
- D-erythrose 4-phosphate(2-) + glycerone phosphate ⇌ sedoheptulose 1,7-bisphosphate(4-) in the intracellular. Sedoheptulose 1,7-bisphosphate D-glyceraldehyde-3-phosphate-lyase (EC 4.1.2.-, 4.1.2.13), encoded by CDCO157_2677 or CDCO157_3547 or CDCO157_4753. KEGG R01829.
- 3-phosphonato-D-glyceroyl phosphate(4-) + ADP ⇌ 3-phospho-D-glycerate + ATP in the intracellular. ATP:3-phospho-D-glycerate 1-phosphotransferase (EC 2.7.2.3), encoded by CDCO157_3548. KEGG R01512.